One subsystem of 2676754.3 (emmamglass/Gardnerella_Pangenome), a genome-scale metabolic model of Bifidobacteriaceae bacterium NR002: 3 reactions and 1 gene.
The model file names no subsystems; reactions are grouped by the subsystem or pathway that their identifiers have in BiGG, VMH, KEGG or MetaCyc, so a group may be only a fragment of its pathway.
Identifiers like gvg:HMPREF0421_20841 are KEGG genes, often of other species, which seem to stand in for this genome's matching genes.

reaction | equation | compartment | EC | gene rule | PMID
2-phenyl-1,3-propanediol monocarbamate:NAD+ oxidoreductase | 2-Phenyl-1,3-propanediol monocarbamate + NAD <-> 3-Carbamoyl-2-phenylpropionaldehyde + NADH + H+ | cytosol | 1.1.1.1 | gvg:HMPREF0421_20841 | -
4-hydroxy-5-phenyltetrahydro-1,3-oxazin-2-one:NAD+ oxidoreductase | 4-Hydroxy-5-phenyltetrahydro-1,3-oxazin-2-one + NAD -> 5-Phenyl-1,3-oxazinane-2,4-dione + NADH + H+ | cytosol | 1.1.1.1 | gvg:HMPREF0421_20841 | -
alcophosphamide:NAD+ oxidoreductase | Aldophosphamide + NADH + H+ <-> Alcophosphamide + NAD | cytosol | 1.1.1.1 | gvg:HMPREF0421_20841 | -

Subsystem: Drug metabolism - cytochrome P450